Organism: Mus musculus
Category: Metabolic
Propagated by homology from PW027761

Description
A triglyceride (TG, triacylglycerol, TAG, or triacylglyceride) is an ester derived from glycerol and three fatty acids. Triglycerides are the main constituents of body fat in humans and other animals, as well as vegetable fat. They are also present in the blood to enable the bidirectional transference of adipose fat and blood glucose from the liver, and are a major component of human skin oils. (Wikipedia) De novo biosynthesis of triglycerides is also known as the phosphatidic acid pathway, and it is mainly associated with the liver and adipose tissue. All membrane-localized enzymes are coloured dark green in the image. First, dihydroxyacetone phosphate (or glycerone phosphate) from glycolysis is used by the cytosolic enzyme glycerol-3-phosphate dehydrogenase [NAD(+)] to synthesize sn-glycerol 3-phosphate. Second, the mitochondrial outer membrane enzyme glycerol-3-phosphate acyltransferase esterifies an acyl-group to the sn-1 position of sn-glycerol 3-phosphate to form 1-acyl-sn-glycerol 3-phosphate (lysophosphatidic acid or LPA). The next three steps are localized to the endoplasmic reticulum membrane. The enzyme 1-acyl-sn-glycerol-3-phosphate acyltransferase converts LPA into phosphatidic acid (1,2-diacyl-sn-glycerol 3-phosphate) by esterifying an acyl-group to the sn-2 position of the glycerol backbone. Next, magnesium-dependent phosphatidate phosphatase catalyzes the conversion of phosphatidic acid into diacylglycerol. Last, the enzyme diacylglycerol O-acyltransferase synthesizes triacylglycerol from diacylglycerol and a fatty acyl-CoA.

Reactions among these elements
1. Dihydroxyacetone phosphate + NADH => Glycerol 3-phosphate + NAD; catalysed by Glycerol-3-phosphate dehydrogenase [NAD(+)], cytoplasmic (Gpd1)
2. Octanoyl-CoA + Glycerol 3-phosphate => Coenzyme A + LysoPA(8:0/0:0); catalysed by Glycerol-3-phosphate acyltransferase (Gpam)
3. LysoPA(8:0/0:0) + Octanoyl-CoA => Coenzyme A + PA(8:0/8:0); catalysed by 1-Acyl-sn-glycerol-3-phosphate acyltransferase (Agpat2)
4. PA(8:0/8:0) + Water => DG(8:0/8:0/0:0) + Phosphate; catalysed by Phosphatidate phosphatase (Lpin1)
5. DG(8:0/8:0/0:0) + Heneicosanoyl-CoA => TG(8:0/8:0/21:0) + Coenzyme A; catalysed by Diacylglycerol O-acyltransferase

Proteins
Glycerol-3-phosphate dehydrogenase [NAD(+)], cytoplasmic (Gpd1, P13707); Glycerol-3-phosphate dehydrogenase [NAD(+)], cytoplasmic (Gpd1, Q5DTS5); Glycerol-3-phosphate acyltransferase; 1-acyl-sn-glycerol-3-phosphate acyltransferase

Genes in the diagram
Gpam, Agpat1, Lpin1, Dgat1

Metabolites
Coenzyme A; DG(8:0/8:0/0:0); Dihydroxyacetone phosphate; Glycerol 3-phosphate; Heneicosanoyl-CoA; Hydrogen Ion; LysoPA(8:0/0:0); NAD; NADH; Octanoyl-CoA; PA(8:0/8:0); Phosphate; TG(8:0/8:0/21:0); Water

Pathway: De Novo Triacylglycerol Biosynthesis TG(8:0/8:0/21:0) (PW141198)